One subsystem of C_beijerinckii_791 (DriesClose/Validation-PaRMMoSaHN), a genome-scale metabolic model of an organism or community that the file does not name: 4 reactions and 3 genes.

reaction | equation | compartment | EC | gene rule | PMID
L-threonine acetaldehyde-lyase (glycine-forming) | L-Threonine => Acetaldehyde + Glycine | cytosol | 4.1.2.48, 4.1.2.5 | HFBJIN_21110 | -
L-Allothreonine acetaldehyde-lyase | L-Allothreonine <=> Acetaldehyde + Glycine | cytosol | 4.1.2.48, 4.1.2.5 | HFBJIN_21110 | -
acetaldehyde:NAD+ oxidoreductase (CoA-acetylating) | NAD + CoA + Acetaldehyde <=> H+ + NADH + Acetyl-CoA | cytosol | 1.2.1.10 | HFBJIN_19615 | -
butanal:NAD+ oxidoreductase (CoA-acylating) | NAD + CoA + Butanal <=> H+ + NADH + Butyryl-CoA | cytosol | 1.2.1.57 | HFBJIN_01535 or HFBJIN_19615 | -

Genes: HFBJIN_19615, HFBJIN_21110, HFBJIN_01535

Subsystem: L-threonine degradation IV